One subsystem of Path2Models BMID000000142425, a genome-scale metabolic model of Calothrix sp. PCC 6303: 7 reactions and 5 genes.
The model assigns no subsystems; reactions are grouped by the KEGG pathway of their KEGG reaction, so a group may be only a fragment of its pathway. Arrows are two-way because the pipeline did not curate directions.

1. Hydrogen selenide:NADP+ oxidoreductase, EC 1.8.1.2, 1.8.1.9
   2 H(+) + 3 H2O + 3 NADP(+) + hydrogen selenide <=> 5 H(+) + selenous acid + 3 NADPH  (intracellular)
   Genes: Cal6303_5434
   KEGG R03596

2. L-selenocysteine selenide-lyase (L-alanine-forming), EC 4.4.1.16
   H(+) + L-alanine zwitterion + an oxidized electron acceptor + hydrogen selenide <=> AH2 + L-selenocysteine zwitterion  (intracellular)
   Genes: Cal6303_4936
   KEGG R03599

3. ATP:selenate adenylyltransferase, EC 2.7.7.4
   2 H(+) + selenic acid + ATP <=> 2 H(+) + diphosphate(3-) + adenosine 5'-phosphoselenate  (intracellular)
   Genes: Cal6303_4320
   KEGG R04929

4. Selenomethionine:tRNAMet ligase (AMP-forming), EC 6.1.1.10
   diphosphate(3-) + AMP + Sem-tRNA(Met) <=> L-selenomethionine + ATP + tRNA(Met)  (intracellular)
   Genes: Cal6303_4723
   KEGG R04773

5. 5-methyltetrahydropteroyltri-L-glutamate:L-selenohomocysteine Se-methyltransferase, EC 2.1.1.13, 2.1.1.14
   5 H(+) + L-selenomethionine + tetrahydropteroyltri-L-glutamate(4-) <=> 5 H(+) + selenohomocysteine + 5-methyltetrahydropteroyltri-L-glutamate(4-)  (intracellular)
   Genes: Cal6303_3820
   KEGG R09365

6. Se-methyl-L-selenocysteine methaneselenol-lyase (deaminating; pyruvate-forming), EC 4.4.1.16
   H2O + Se-methyl-L-selenocysteine zwitterion <=> NH4(+) + pyruvate + methylselenol  (intracellular)
   Genes: Cal6303_4936
   KEGG R09366

7. methaneselenol:NADP+ oxidoreductase, EC 1.8.1.9
   2 H2O + 2 NADP(+) + methylselenol <=> 2 H(+) + Methylselenic acid + 2 NADPH  (intracellular)
   Genes: Cal6303_5434
   KEGG R09372

Genes: Cal6303_5434, Cal6303_4723, Cal6303_4936, Cal6303_4320, Cal6303_3820

Subsystem: Selenocompound metabolism